One subsystem of AGORA2 Clostridium bartlettii DSM 16795, a genome-scale metabolic model of Clostridium bartlettii DSM 16795, version 2.01: 5 reactions and 4 genes.

reaction | equation | compartment | EC | gene rule | PMID
N-acetylglutamate synthase | Acetyl-CoA + L-glutamate => N-acetyl-L-glutamate(2-) + CoA + H+ | cytosol | 2.3.1.1 | 445973.7.1294_19_1.peg or 445973.7.1294_19_1.peg | -
Acetylornithine deacetylase, reversible | N(2)-acetyl-L-ornithine + H2O <=> Acetate + Ornithine | cytosol | 3.5.1.14, 3.5.1.16 | 445973.7.1292.peg | -
ornithine carbamoyltransferase | Carbamoyl phosphate + Ornithine <=> L-citrulline + H+ + phosphate | cytosol | 2.1.3.3 | 445973.7.1834_21.peg | -
N-acetyl-g-glutamyl-phosphate reductase | 2-acetamido-5-oxopentanoate + NADP+ + phosphate <=> N-acetyl-L-gamma-glutamyl phosphate(3-) + H+ + NADPH | cytosol | 1.2.1.38 | 445973.7.1293.peg | -
L-Glutamate 5-Semialdehyde Dehydratase (Spontaneous) | L-Glutamate 5-semialdehyde => 1-Pyrroline-5-carboxylate + H2O + H+ | cytosol | - | - | -

Subsystem: Urea cycle